De Novo Triacylglycerol Biosynthesis TG(a-25:0/12:0/i-19:0) (SMP0110684, PW111727)

Organism: Bos taurus
Category: Metabolic
Propagated by homology from PW039692

Summary
A triglyceride (TG, triacylglycerol, TAG, or triacylglyceride) is an ester derived from glycerol and three fatty acids. Triglycerides are the main constituents of body fat in humans and other animals, as well as vegetable fat. They are also present in the blood to enable the bidirectional transference of adipose fat and blood glucose from the liver, and are a major component of human skin oils (Wikipedia). De novo biosynthesis of triglycerides is also known as the phosphatidic acid pathway, and it is mainly associated with the liver and adipose tissue. All membrane-localized enzymes are coloured dark green in the image. First, dihydroxyacetone phosphate (or glycerone phosphate) from glycolysis is used by the cytosolic enzyme glycerol-3-phosphate dehydrogenase [NAD(+)] to synthesize sn-glycerol 3-phosphate. Second, the mitochondrial outer membrane enzyme glycerol-3-phosphate acyltransferase esterifies an acyl-group to the sn-1 position of sn-glycerol 3-phosphate to form 1-acyl-sn-glycerol 3-phosphate (lysophosphatidic acid or LPA). The next three steps are localized to the endoplasmic reticulum membrane. The enzyme 1-acyl-sn-glycerol-3-phosphate acyltransferase converts LPA into phosphatidic acid (1,2-diacyl-sn-glycerol 3-phosphate) by esterifying an acyl-group to the sn-2 position of the glycerol backbone. Next, magnesium-dependent phosphatidate phosphatase catalyzes the conversion of phosphatidic acid into diacylglycerol. Last, the enzyme diacylglycerol O-acyltransferase synthesizes triacylglycerol from diacylglycerol and a fatty acyl-CoA.

Proteins
Glycerol-3-phosphate dehydrogenase [NAD(+)], cytoplasmic (GPD1, Q5EA88); Dihydroxyacetone phosphate acyltransferase (GNPAT, A4IF87); Lipin 1 (LPIN1, E1BPE8); Diacylglycerol O-acyltransferase 1 (DGAT1, Q8MK44); 1-acyl-sn-glycerol-3-phosphate acyltransferase alpha (AGPAT1, Q95JH2)

Metabolites
Anteisopentacosanoyl-CoA; Coenzyme A; DG(a-25:0/12:0/0:0); Dihydroxyacetone phosphate; Glycerol 3-phosphate; Hydrogen Ion; Isononadecanoyl-CoA; LPA(a-25:0/0:0); Lauroyl-CoA; NAD; NADH; PA(a-25:0/12:0); Phosphate; TG(a-25:0/12:0/i-19:0); Water

Reactions
1. NADH + Dihydroxyacetone phosphate + Hydrogen Ion => NAD + Glycerol 3-phosphate; enzyme: Glycerol-3-phosphate dehydrogenase [NAD(+)], cytoplasmic (GPD1)
2. Anteisopentacosanoyl-CoA + Glycerol 3-phosphate => Coenzyme A + LPA(a-25:0/0:0); enzyme: Dihydroxyacetone phosphate acyltransferase (GNPAT)
3. Transport: LPA(a-25:0/0:0) [Mitochondrial Outer Membrane] => LPA(a-25:0/0:0) [Endoplasmic Reticulum Membrane]
4. LPA(a-25:0/0:0) + Lauroyl-CoA => Coenzyme A + PA(a-25:0/12:0); enzyme: 1-acyl-sn-glycerol-3-phosphate acyltransferase alpha (AGPAT1)
5. Water + PA(a-25:0/12:0) => Phosphate + DG(a-25:0/12:0/0:0); enzyme: Lipin 1 (LPIN1)
6. Isononadecanoyl-CoA + DG(a-25:0/12:0/0:0) => TG(a-25:0/12:0/i-19:0) + Coenzyme A; enzyme: Diacylglycerol O-acyltransferase 1 (DGAT1)

Linked pathways
Glycolysis via Dihydroxyacetone phosphate

References
PMID 8944226